56957.0 (lanl/friendlyNets): Glycerolipid metabolism
Organism: Thermus oshimai
3 reactions and 3 genes.
The model file names no subsystems; reactions are grouped by the subsystem or pathway that their identifiers have in BiGG, VMH, KEGG or MetaCyc, so a group may be only a fragment of its pathway.

- ATP + Glycerol → ADP + H+ + Glycerol-3-phosphate in the cytosol. ATP:glycerol 3-phosphotransferase (EC 2.7.1.30), encoded by AFV75894.1.
- NAD + Glycerol ⇌ NADH + H+ + D-Glyceraldehyde in the cytosol. Glycerol:NAD+ oxidoreductase (EC 1.1.1.-, 1.1.1.1, 1.1.1.21), encoded by AFV76853.1.
- H2O + NAD + D-Glyceraldehyde → NADH + 2 H+ + Glycerate in the cytosol. D-Glyceraldehyde:NAD+ oxidoreductase (EC 1.2.1.3), encoded by AFV76569.1.

Genes: AFV75894.1, AFV76853.1, AFV76569.1